Reactions with no subsystem in an organism or community that the file does not name (part 1 of 2)
Subsystem of MEint2729 (celawson87/reverseEcology), a genome-scale metabolic model of an organism or community that the file does not name. It holds 215 reactions and 106 genes.

- H2O + H+ + met-L-ala-L <=> L-Alanine + L-Methionine in the cytosol. aminopeptidase, encoded by MEint2729_CDS_2506 or MEint2729_CDS_2213 or MEint2729_CDS_2976 or MEint2729_CDS_1868.
- H2O + ala-L-Thr-L <=> L-Alanine + L-Threonine in the cytosol. aminopeptidase, encoded by MEint2729_CDS_2506 or MEint2729_CDS_1868 or MEint2729_CDS_2213 or MEint2729_CDS_2976.
- H2O + ala-L-glu-L <=> L-Glutamate + L-Alanine in the cytosol. aminopeptidase, encoded by MEint2729_CDS_2506 or MEint2729_CDS_1868 or MEint2729_CDS_2213 or MEint2729_CDS_2976.
- H2O + gly-glu-L <=> L-Glutamate + Glycine in the cytosol. aminopeptidase, encoded by MEint2729_CDS_2506 or MEint2729_CDS_1868 or MEint2729_CDS_2213 or MEint2729_CDS_2976.
- 2-Oxoglutarate + 4-Hydroxy-L-glutamate <=> L-Glutamate + 4-Hydroxy-2-oxoglutarate in the cytosol. 4-Hydroxy-L-glutamate:2-oxoglutarate aminotransferase (EC 2.6.1.23), encoded by MEint2729_CDS_2087 or MEint2729_CDS_1881 or MEint2729_CDS_2720.
- ATP + L-Glutamate + 10-Formyltetrahydrofolate => ADP + Phosphate + H+ + 10-Formyl-THF-L-glutamate in the cytosol. 10-Formyltetrahydrofolate:L-glutamate ligase (ADP-forming) (EC 6.3.2.12, 6.3.2.17), encoded by MEint2729_CDS_2604 and MEint2729_CDS_2604.
- H2O + gly-asp-L <=> Glycine + L-Aspartate in the cytosol. aminopeptidase (EC 3.4.13.18), encoded by MEint2729_CDS_2506 or MEint2729_CDS_1868 or MEint2729_CDS_2213 or MEint2729_CDS_2976.
- H2O + Gly-Cys <=> Glycine + L-Cysteine in the cytosol. Gly-Cys aminopeptidase (EC 3.4.11.2), encoded by MEint2729_CDS_2506 or MEint2729_CDS_1868 or MEint2729_CDS_2213 or MEint2729_CDS_2976.
- H2O + gly-asn-L <=> Glycine + L-Asparagine in the cytosol. aminopeptidase, encoded by MEint2729_CDS_2506 or MEint2729_CDS_1868 or MEint2729_CDS_2213 or MEint2729_CDS_2976.
- H2O + Gly-Leu <=> Glycine + L-Leucine in the cytosol. Gly-Leu aminopeptidase (EC 3.4.11.2), encoded by MEint2729_CDS_2506 or MEint2729_CDS_1868 or MEint2729_CDS_2213 or MEint2729_CDS_2976.
- H2O + L-alanylglycine <=> Glycine + L-Alanine in the cytosol. aminopeptidase (EC 3.4.13.18), encoded by MEint2729_CDS_2506 or MEint2729_CDS_1868 or MEint2729_CDS_2213 or MEint2729_CDS_2976.
- H2O + Gly-Gln <=> Glycine + L-Glutamine in the cytosol. aminopeptidase (EC 3.4.13.18), encoded by MEint2729_CDS_2506 or MEint2729_CDS_1868 or MEint2729_CDS_2213 or MEint2729_CDS_2976.
- H2O + Gly-Phe <=> Glycine + L-Phenylalanine in the cytosol. Gly-Phe aminopeptidase (EC 3.4.11.2), encoded by MEint2729_CDS_2506 or MEint2729_CDS_1868 or MEint2729_CDS_2213 or MEint2729_CDS_2976.
- H2O + Gly-Tyr <=> Glycine + L-Tyrosine in the cytosol. Gly-Try aminopeptidase (EC 3.4.11.2), encoded by MEint2729_CDS_2506 or MEint2729_CDS_1868 or MEint2729_CDS_2213 or MEint2729_CDS_2976.
- H2O + Gly-Met <=> Glycine + L-Methionine in the cytosol. aminopeptidase (EC 3.4.13.18), encoded by MEint2729_CDS_2506 or MEint2729_CDS_1868 or MEint2729_CDS_2213 or MEint2729_CDS_2976.
- ATP + L-Tyrosine + L-Cysteine + 1-deoxy-D-xylulose5-phosphate => H2O + CO2 + PPi + AMP + L-Alanine + 4-Methyl-5--2-phosphoethyl-thiazole + 4-Hydroxy-benzylalcohol in the cytosol. thiazole phosphate synthesis, encoded by MEint2729_CDS_2531 and unknown gene and MEint2729_CDS_2580 and unknown genes.
- H2O + ala-L-asp-L <=> L-Alanine + L-Aspartate in the cytosol. aminopeptidase (EC 3.4.13.18), encoded by MEint2729_CDS_2506 or MEint2729_CDS_1868 or MEint2729_CDS_2213 or MEint2729_CDS_2976.
- H2O + Ala-His <=> L-Alanine + L-Histidine in the cytosol. aminopeptidase (EC 3.4.13.18), encoded by MEint2729_CDS_2506 or MEint2729_CDS_1868 or MEint2729_CDS_2213 or MEint2729_CDS_2976.
- H2O + Ala-Gln <=> L-Alanine + L-Glutamine in the cytosol. aminopeptidase (EC 3.4.13.18), encoded by MEint2729_CDS_2506 or MEint2729_CDS_1868 or MEint2729_CDS_2213 or MEint2729_CDS_2976.
- H2O + LACT <=> D-Glucose + Galactose in the cytosol. Lactose galactohydrolase (EC 3.2.1.108, 3.2.1.23), encoded by MEint2729_CDS_1849.
- O2 + FMNH2 + Sulfoacetate => H2O + Glyoxalate + FMN + Sulfite in the cytosol. FMNH2-dependent monooxygenase (sulfoacetate), encoded by MEint2729_CDS_2866 or MEint2729_CDS_2466 or MEint2729_CDS_2752.
- H2O + NAD + Glyoxalate <=> NADH + 2 H+ + Oxalate in the cytosol. aldehyde dehydrogenase (glyoxylate, NAD), encoded by MEint2729_CDS_2581 or MEint2729_CDS_3247.
- 24 UDP-glucose + Isopentadecanoyllipoteichoic acid (n=24), linked, unsubstituted <=> 24 UDP + Isopentadecanoyllipoteichoic acid (n=24), linked, glucose substituted in the cytosol. isopentadecanoyl-lipoteichoic acid synthesis (n=24), linked, glucose substituted (EC 2.4.1.52), encoded by MEint2729_CDS_2446.
- O2 + 2 Isobutyryl-CoA => 2 H2O + 2 Methacrylyl-CoA in the cytosol. 2-Methylpropanoyl-CoA:oxygen 2,3-oxidoreductase (EC 1.3.99.2), encoded by MEint2729_CDS_1942 or MEint2729_CDS_3018 or MEint2729_CDS_3263 or MEint2729_CDS_1690 or MEint2729_CDS_3348 or MEint2729_CDS_2411 or MEint2729_CDS_2220 or MEint2729_CDS_2271 or MEint2729_CDS_2625 or MEint2729_CDS_3371 or MEint2729_CDS_1807 or MEint2729_CDS_2077 or MEint2729_CDS_1776.
- NADH + H+ + 10-methyl-trans-undec-2-enoyl-ACP => NAD + 10-methyl-undecanoyl-ACP in the cytosol. 10-methyl-trans-undec-2-enoyl-ACP:NAD+ oxidoreductase (A-specific) (EC 1.3.1.0), encoded by MEint2729_CDS_2878.
- H+ + Malonyl-acyl-carrierprotein- + 10-methyl-undecanoyl-ACP => CO2 + ACP + 12-methyl-3-oxo-tridecanoyl-ACP in the cytosol. 10-methyl-undecanoyl-ACP:malonyl-[acyl-carrier-protein] C-acyltransferase (decarboxylating) (EC 2.3.1.0), encoded by MEint2729_CDS_3065 and MEint2729_CDS_3068.
- Isobutyryl-CoA + ACP <=> CoA + isobutyryl-ACP in the cytosol. 2-methylpropionyl-CoA:[acyl-carrier-protein] transferase (EC 2.3.1.0), encoded by MEint2729_CDS_3064.
- H+ + Malonyl-acyl-carrierprotein- + isobutyryl-ACP => CO2 + ACP + 4-methyl-3-oxo-pentanoyl-ACP in the cytosol. 2-methylpropionyl-ACP:malonyl-[acyl-carrier-protein] C-acyltransferase (decarboxylating) (EC 2.3.1.0), encoded by MEint2729_CDS_3065 and MEint2729_CDS_3068.
- CoA + 13-methyl-tetra-decanoyl-ACP <=> fa3coa + ACP in the cytosol. 13-methyl-tetra-decanoyl-ACP:[acyl-carrier-protein] transferase (EC 2.3.1.0), encoded by MEint2729_CDS_3064.
- fa3coa + 1-isopentadecanoyl-sn-glycerol 3-phosphate => CoA + 1,2-diisopentadecanoyl-sn-glycerol 3-phosphate in the cytosol. isopentadecanoyl-1-acylglycerol-3-phosphate O-acyltransferase (EC 2.3.1.51), encoded by MEint2729_CDS_3300 or MEint2729_CDS_2881.
- CTP + 1,2-diisopentadecanoyl-sn-glycerol 3-phosphate <=> PPi + CDP-1,2-diisopentadecanoylglycerol in the cytosol. isopentadecanoyl-phosphatidate cytidylyltransferase (EC 2.7.7.41), encoded by MEint2729_CDS_2061.
- Glycerol-3-phosphate + CDP-1,2-diisopentadecanoylglycerol <=> CMP + Diisopentadecanoylphosphatidylglycerophosphate in the cytosol. isopentadecanoyl-CDPdiacylglycerol:sn-glycerol-3-phosphate 3-phosphatidyltransferase (EC 2.7.8.5), encoded by MEint2729_CDS_2885 or MEint2729_CDS_2664 or MEint2729_CDS_2012.
- Glycerol-3-phosphate + fa3coa => CoA + 1-isopentadecanoyl-sn-glycerol 3-phosphate in the cytosol. isopentadecanoyl-glycerol-3-phosphate O-acyltransferase (EC 2.3.1.15), encoded by (MEint2729_CDS_3103 or MEint2729_CDS_2910) and MEint2729_CDS_2262.
- CoA + 14-methyl-hexa-decanoyl-ACP <=> fa12coa + ACP in the cytosol. 14-methyl-hexa-decanoyl-ACP:[acyl-carrier-protein] transferase (EC 2.3.1.0), encoded by MEint2729_CDS_3064.
- fa12coa + 1-anteisoheptadecanoyl-sn-glycerol 3-phosphate => CoA + 1,2-dianteisoheptadecanoyl-sn-glycerol 3-phosphate in the cytosol. anteisoheptadecanoyl-1-acylglycerol-3-phosphate O-acyltransferase (EC 2.3.1.51), encoded by MEint2729_CDS_3300 or MEint2729_CDS_2881.
- CTP + 1,2-dianteisoheptadecanoyl-sn-glycerol 3-phosphate <=> PPi + CDP-1,2-dianteisoheptadecanoylglycerol in the cytosol. anteisoheptadecanoyl-phosphatidate cytidylyltransferase (EC 2.7.7.41), encoded by MEint2729_CDS_2061.
- Glycerol-3-phosphate + CDP-1,2-dianteisoheptadecanoylglycerol <=> CMP + Dianteisoheptadecanoylphosphatidylglycerophosphate in the cytosol. anteisoheptadecanoyl-CDPdiacylglycerol:sn-glycerol-3-phosphate 3-phosphatidyltransferase (EC 2.7.8.5), encoded by MEint2729_CDS_2885 or MEint2729_CDS_2664 or MEint2729_CDS_2012.
- Glycerol-3-phosphate + fa12coa => CoA + 1-anteisoheptadecanoyl-sn-glycerol 3-phosphate in the cytosol. anteisoheptadecanoyl-glycerol-3-phosphate O-acyltransferase (EC 2.3.1.15), encoded by (MEint2729_CDS_3103 or MEint2729_CDS_2910) and MEint2729_CDS_2262.
- CoA + Octodecanoyl-ACP <=> strcoa + ACP in the cytosol. stearyl-ACP:[acyl-carrier-protein] transferase (EC 2.3.1.3), encoded by MEint2729_CDS_3064.
- strcoa + 1-octadecanoyl-sn-glycerol 3-phosphate => CoA + 1,2-dioctadecanoyl-sn-glycerol 3-phosphate in the cytosol. stearoyl-1-acylglycerol-3-phosphate O-acyltransferase (EC 2.3.1.51), encoded by MEint2729_CDS_3300 or MEint2729_CDS_2881.
- CTP + 1,2-dioctadecanoyl-sn-glycerol 3-phosphate <=> PPi + CDP-1,2-dioctadecanoylglycerol in the cytosol. CDP-diacylglycerol synthetase (n-C18:0) (EC 2.7.7.41), encoded by MEint2729_CDS_2061.
- Glycerol-3-phosphate + CDP-1,2-dioctadecanoylglycerol <=> CMP + Phosphatidylglycerophosphate dioctadecanoyl in the cytosol. Phosphatidylglycerol synthase (n-C18:0) (EC 2.7.8.5), encoded by MEint2729_CDS_2885 or MEint2729_CDS_2664 or MEint2729_CDS_2012.
- Isovaleryl-CoA + ACP <=> CoA + isovaleryl-ACP in the cytosol. 3-methylbutanoyl-CoA:[acyl-carrier-protein] transferase (EC 2.3.1.0), encoded by MEint2729_CDS_3064.
- H+ + Malonyl-acyl-carrierprotein- + isovaleryl-ACP => CO2 + ACP + 5-methyl-3-oxo-hexanoyl-ACP in the cytosol. 3-methylbutanoyl-ACP:malonyl-[acyl-carrier-protein] C-acyltransferase (decarboxylating) (EC 2.3.1.0), encoded by MEint2729_CDS_3065 and MEint2729_CDS_3068.
- CoA + 14-methyl-pentadecanoyl-ACP <=> fa6coa + ACP in the cytosol. 14-methyl-pentadecanoyl-ACP:[acyl-carrier-protein] transferase (EC 2.3.1.0), encoded by MEint2729_CDS_3064.
- fa6coa + 1-isohexadecanoyl-sn-glycerol 3-phosphate => CoA + 1,2-diisohexadecanoyl-sn-glycerol 3-phosphate in the cytosol. isohexadecanoyl-1-acylglycerol-3-phosphate O-acyltransferase (EC 2.3.1.51), encoded by MEint2729_CDS_3300 or MEint2729_CDS_2881.
- CTP + 1,2-diisohexadecanoyl-sn-glycerol 3-phosphate <=> PPi + CDP-1,2-diisohexadecanoylglycerol in the cytosol. isohexadecanoyl-phosphatidate cytidylyltransferase (EC 2.7.7.41), encoded by MEint2729_CDS_2061.
- Glycerol-3-phosphate + CDP-1,2-diisohexadecanoylglycerol <=> CMP + Diisohexadecanoylphosphatidylglycerophosphate in the cytosol. isohexadecanoyl-CDPdiacylglycerol:sn-glycerol-3-phosphate 3-phosphatidyltransferase (EC 2.7.8.5), encoded by MEint2729_CDS_2885 or MEint2729_CDS_2664 or MEint2729_CDS_2012.
- Glycerol-3-phosphate + fa6coa => CoA + 1-isohexadecanoyl-sn-glycerol 3-phosphate in the cytosol. isohexadecanoyl-glycerol-3-phosphate O-acyltransferase (EC 2.3.1.15), encoded by (MEint2729_CDS_3103 or MEint2729_CDS_2910) and MEint2729_CDS_2262.
- CoA + 12-methyl-tridecanoyl-ACP <=> fa1coa + ACP in the cytosol. 12-methyl-tridecanoyl-ACP:[acyl-carrier-protein] transferase (EC 2.3.1.0), encoded by MEint2729_CDS_3064.
- Glycerol-3-phosphate + fa1coa => CoA + 1-isotetradecanoyl-sn-glycerol 3-phosphate in the cytosol. isotetradecanoyl-glycerol-3-phosphate O-acyltransferase (EC 2.3.1.15), encoded by (MEint2729_CDS_3103 or MEint2729_CDS_2910) and MEint2729_CDS_2262.
- fa1coa + 1-isotetradecanoyl-sn-glycerol 3-phosphate => CoA + 1,2-diisotetradecanoyl-sn-glycerol 3-phosphate in the cytosol. isotetradecanoyl-1-acylglycerol-3-phosphate O-acyltransferase (EC 2.3.1.51), encoded by MEint2729_CDS_3300 or MEint2729_CDS_2881.
- CTP + 1,2-diisotetradecanoyl-sn-glycerol 3-phosphate <=> PPi + CDP-1,2-diisotetradecanoylglycerol in the cytosol. isotetradecanoyl-phosphatidate cytidylyltransferase (EC 2.7.7.41), encoded by MEint2729_CDS_2061.
- Glycerol-3-phosphate + CDP-1,2-diisotetradecanoylglycerol <=> CMP + Diisotetradecanoylphosphatidylglycerophosphate in the cytosol. isotetradecanoyl-CDPdiacylglycerol:sn-glycerol-3-phosphate 3-phosphatidyltransferase (EC 2.7.8.5), encoded by MEint2729_CDS_2885 or MEint2729_CDS_2664 or MEint2729_CDS_2012.
- CoA + 12-methyl-tetra-decanoyl-ACP <=> fa4coa + ACP in the cytosol. 12-methyl-tetra-decanoyl-ACP:[acyl-carrier-protein] transferase (EC 2.3.1.0), encoded by MEint2729_CDS_3064.
- Glycerol-3-phosphate + fa4coa => CoA + 1-anteisopentadecanoyl-sn-glycerol 3-phosphate in the cytosol. anteisopentadecanoyl-glycerol-3-phosphate O-acyltransferase (EC 2.3.1.15), encoded by (MEint2729_CDS_3103 or MEint2729_CDS_2910) and MEint2729_CDS_2262.
- fa4coa + 1-anteisopentadecanoyl-sn-glycerol 3-phosphate => CoA + 1,2-dianteisopentadecanoyl-sn-glycerol 3-phosphate in the cytosol. anteisopentadecanoyl-1-acylglycerol-3-phosphate O-acyltransferase (EC 2.3.1.51), encoded by MEint2729_CDS_3300 or MEint2729_CDS_2881.
- CTP + 1,2-dianteisopentadecanoyl-sn-glycerol 3-phosphate <=> PPi + CDP-1,2-dianteisopentadecanoylglycerol in the cytosol. anteisopentadecanoyl-phosphatidate cytidylyltransferase (EC 2.7.7.41), encoded by MEint2729_CDS_2061.
- Glycerol-3-phosphate + CDP-1,2-dianteisopentadecanoylglycerol <=> CMP + Dianteisopentadecanoylphosphatidylglycerophosphate in the cytosol. anteisopentadecanoyl-CDPdiacylglycerol:sn-glycerol-3-phosphate 3-phosphatidyltransferase (EC 2.7.8.5), encoded by MEint2729_CDS_2885 or MEint2729_CDS_2664 or MEint2729_CDS_2012.
- 2-Methylbutyryl-CoA + ACP <=> CoA + 2-methylbutyryl-ACP in the cytosol. 2-methylbutanoyl-CoA:[acyl-carrier-protein] transferase (EC 2.3.1.0), encoded by MEint2729_CDS_3064.
- H+ + Malonyl-acyl-carrierprotein- + 2-methylbutyryl-ACP => CO2 + ACP + 4-methyl-3-oxo-hexanoyl-ACP in the cytosol. 4-methyl-3-oxo-hexanoyl-ACP:malonyl-[acyl-carrier-protein] C-acyltransferase (decarboxylating) (EC 2.3.1.0), encoded by MEint2729_CDS_3065 and MEint2729_CDS_3068.
- CoA + Myristoyl-ACP <=> Myristoyl-CoA + ACP in the cytosol. tetradecanoyl-ACP:[acyl-carrier-protein] transferase, encoded by MEint2729_CDS_3064.
- Glycerol-3-phosphate + Myristoyl-CoA => CoA + 1-tetradecanoyl-sn-glycerol 3-phosphate in the cytosol. myristoyl-glycerol-3-phosphate O-acyltransferase (EC 2.3.1.15), encoded by (MEint2729_CDS_3103 or MEint2729_CDS_2910) and MEint2729_CDS_2262.
- Myristoyl-CoA + 1-tetradecanoyl-sn-glycerol 3-phosphate => CoA + 1,2-ditetradecanoyl-sn-glycerol 3-phosphate in the cytosol. myristoyl-1-acylglycerol-3-phosphate O-acyltransferase (EC 2.3.1.51), encoded by MEint2729_CDS_3300 or MEint2729_CDS_2881.
- CTP + 1,2-ditetradecanoyl-sn-glycerol 3-phosphate <=> PPi + CDP-1,2-ditetradecanoylglycerol in the cytosol. CDP-diacylglycerol synthetase (n-C14:0) (EC 2.7.7.41), encoded by MEint2729_CDS_2061.
- Glycerol-3-phosphate + CDP-1,2-ditetradecanoylglycerol <=> CMP + Phosphatidylglycerophosphate ditetradecanoyl in the cytosol. Phosphatidylglycerol synthase (n-C14:0) (EC 2.7.8.5), encoded by MEint2729_CDS_2885 or MEint2729_CDS_2664 or MEint2729_CDS_2012.
- Myristoyl-ACP + 1-tetradecanoyl-sn-glycerol 3-phosphate => ACP + 1,2-ditetradecanoyl-sn-glycerol 3-phosphate in the cytosol. 1-tetradecanoyl-sn-glycerol 3-phosphate O-acyltransferase (n-C14:0) (EC 2.3.1.51), encoded by MEint2729_CDS_3300 or MEint2729_CDS_2881.
- CoA + 15-methyl-hexa-decanoyl-ACP <=> fa11coa + ACP in the cytosol. 15-methyl-hexa-decanoyl-ACP:[acyl-carrier-protein] transferase (EC 2.3.1.0), encoded by MEint2729_CDS_3064.
- fa11coa + 1-isoheptadecanoyl-sn-glycerol 3-phosphate => CoA + 1,2-diisoheptadecanoyl-sn-glycerol 3-phosphate in the cytosol. isoheptadecanoyl-1-acylglycerol-3-phosphate O-acyltransferase (EC 2.3.1.51), encoded by MEint2729_CDS_3300 or MEint2729_CDS_2881.
- CTP + 1,2-diisoheptadecanoyl-sn-glycerol 3-phosphate <=> PPi + CDP-1,2-diisoheptadecanoylglycerol in the cytosol. isoheptadecanoyl-phosphatidate cytidylyltransferase (EC 2.7.7.41), encoded by MEint2729_CDS_2061.
- Glycerol-3-phosphate + CDP-1,2-diisoheptadecanoylglycerol <=> CMP + Diisoheptadecanoylphosphatidylglycerophosphate in the cytosol. isoheptadecanoyl-CDPdiacylglycerol:sn-glycerol-3-phosphate 3-phosphatidyltransferase (EC 2.7.8.5), encoded by MEint2729_CDS_2885 or MEint2729_CDS_2664 or MEint2729_CDS_2012.
- Glycerol-3-phosphate + fa11coa => CoA + 1-isoheptadecanoyl-sn-glycerol 3-phosphate in the cytosol. isoheptadecanoyl-glycerol-3-phosphate O-acyltransferase (EC 2.3.1.15), encoded by (MEint2729_CDS_3103 or MEint2729_CDS_2910) and MEint2729_CDS_2262.
- NADPH + H+ + 4-methyl-3-oxo-hexanoyl-ACP <=> NADP + 4-methyl-3-hydroxy-hexanoyl-ACP in the cytosol. 4-methyl-3-oxo-hexanoyl-ACP:NADP+ oxidoreductase (EC 1.1.1.0), encoded by MEint2729_CDS_1341 or MEint2729_CDS_1147 or MEint2729_CDS_2412 or MEint2729_CDS_2974 or MEint2729_CDS_2399 or MEint2729_CDS_2325 or MEint2729_CDS_3213 or MEint2729_CDS_2013 or MEint2729_CDS_2993 or MEint2729_CDS_2849 or MEint2729_CDS_2945 or MEint2729_CDS_2564.
- NADPH + H+ + 5-methyl-3-oxo-hexanoyl-ACP <=> NADP + 5-methyl-3-hydroxy-hexanoyl-ACP in the cytosol. 5-methyl-3-oxo-hexanoyl-ACP:NADP+ oxidoreductase (EC 1.1.1.0), encoded by MEint2729_CDS_1341 or MEint2729_CDS_1147 or MEint2729_CDS_2412 or MEint2729_CDS_2974 or MEint2729_CDS_2399 or MEint2729_CDS_2325 or MEint2729_CDS_3213 or MEint2729_CDS_2013 or MEint2729_CDS_2993 or MEint2729_CDS_2849 or MEint2729_CDS_2945 or MEint2729_CDS_2564.
- NADPH + H+ + 4-methyl-3-oxo-pentanoyl-ACP <=> NADP + 4-methyl-3-hydroxy-pentanoyl-ACP in the cytosol. 4-methyl-3-oxo-pentanoyl-ACP:NADP+ oxidoreductase (EC 1.1.1.0), encoded by MEint2729_CDS_1341 or MEint2729_CDS_1147 or MEint2729_CDS_2412 or MEint2729_CDS_2974 or MEint2729_CDS_2399 or MEint2729_CDS_2325 or MEint2729_CDS_3213 or MEint2729_CDS_2013 or MEint2729_CDS_2993 or MEint2729_CDS_2849 or MEint2729_CDS_2945 or MEint2729_CDS_2564.
- NADPH + H+ + 12-methyl-3-oxo-tridecanoyl-ACP <=> NADP + 12-methyl-3-hydroxy-tridecanoyl-ACP in the cytosol. 12-methyl-3-oxo-tridecanoyl-ACP:NADP+ oxidoreductase (EC 1.1.1.0), encoded by MEint2729_CDS_1341 or MEint2729_CDS_1147 or MEint2729_CDS_2412 or MEint2729_CDS_2974 or MEint2729_CDS_2399 or MEint2729_CDS_2325 or MEint2729_CDS_3213 or MEint2729_CDS_2013 or MEint2729_CDS_2993 or MEint2729_CDS_2849 or MEint2729_CDS_2945 or MEint2729_CDS_2564.
- 45 UDP-glucose + Prenol-45n teichoic acid <=> 45 UDP + Prenol-45n teichoic acid-glucose substituted in the cytosol. Poly(glycerol-phosphate) alpha-glucosyltransferase (EC 2.4.1.52), encoded by MEint2729_CDS_2446.
- H+ + hexadecanoyl-acp + Malonyl-acyl-carrierprotein- => CO2 + ACP + 3-Oxooctodecanoyl-ACP in the cytosol. 3-Oxooctodecanoyl-ACP:malonyl-[acyl-carrier-protein] C-acyltransferase (decarboxylating) (EC 2.3.1.0), encoded by MEint2729_CDS_3065 and MEint2729_CDS_3068.
- NADPH + H+ + 3-Oxooctodecanoyl-ACP <=> NADP + 3-Hydroxyoctodecanoyl-ACP in the cytosol. 3-Hydroxyoctodecanoyl-ACP:NADP+ oxidoreductase (EC 1.1.1.0), encoded by MEint2729_CDS_1341 or MEint2729_CDS_1147 or MEint2729_CDS_2412 or MEint2729_CDS_2974 or MEint2729_CDS_2399 or MEint2729_CDS_2325 or MEint2729_CDS_3213 or MEint2729_CDS_2013 or MEint2729_CDS_2993 or MEint2729_CDS_2849 or MEint2729_CDS_2945 or MEint2729_CDS_2564.
- Undecaprenyl-diphospho-N-acetylmuramoyl--N-acetylglucosamine-L-ala-D-glu-meso-2-6-diaminopimeloyl-D-ala-D-ala + Peptidoglycan polymer (n-1 subunits) <=> Bactoprenyl diphosphate + Peptidoglycan polymer (n subunits) in the cytosol. Peptidoglycan subunit synthesis, encoded by MEint2729_CDS_2460.
- NAD + TTP <=> NADP + dTDP in the cytosol. NAD kinase (dTTP) (EC 2.7.1.23), encoded by MEint2729_CDS_2044.
- NADH + H+ + 12-methyl-trans-tetra-dec-2-enoyl-ACP => NAD + 12-methyl-tetra-decanoyl-ACP in the cytosol. 12-methyl-trans-tetra-dec-2-enoyl-ACP:NAD+ oxidoreductase (A-specific) (EC 1.3.1.0), encoded by MEint2729_CDS_2878.
- H+ + Malonyl-acyl-carrierprotein- + 12-methyl-tetra-decanoyl-ACP => CO2 + ACP + 14-methyl-3-oxo-hexa-decanoyl-ACP in the cytosol. 12-methyl-tetra-decanoyl-ACP:malonyl-[acyl-carrier-protein] C-acyltransferase (decarboxylating) (EC 2.3.1.0), encoded by MEint2729_CDS_3065 and MEint2729_CDS_3068.
- NADPH + H+ + 14-methyl-3-oxo-hexa-decanoyl-ACP <=> NADP + 14-methyl-3-hydroxy-hexa-decanoyl-ACP in the cytosol. 14-methyl-3-oxo-hexa-decanoyl-ACP:NADP+ oxidoreductase (EC 1.1.1.0), encoded by MEint2729_CDS_1341 or MEint2729_CDS_1147 or MEint2729_CDS_2412 or MEint2729_CDS_2974 or MEint2729_CDS_2399 or MEint2729_CDS_2325 or MEint2729_CDS_3213 or MEint2729_CDS_2013 or MEint2729_CDS_2993 or MEint2729_CDS_2849 or MEint2729_CDS_2945 or MEint2729_CDS_2564.
- 24 UDP-N-acetylglucosamine + Myristoyllipoteichoic acid (n=24), linked, unsubstituted <=> 24 UDP + Myristoyllipoteichoic acid (n=24), linked, N-acetyl-D-glucosamine in the cytosol. myristoyl-lipoteichoic acid synthesis (n=24), linked, N-acetylglucosamine substituted (EC 2.7.8.-), encoded by MEint2729_CDS_1752.
- ATP + CoA + H+ + fa3 => PPi + AMP + fa3coa in the cytosol. FACOAL150(ISO) (EC 6.2.1.3), encoded by MEint2729_CDS_2095 or MEint2729_CDS_2623 or MEint2729_CDS_2023 or MEint2729_CDS_2382 or MEint2729_CDS_1867 or MEint2729_CDS_2654 or MEint2729_CDS_2133 or MEint2729_CDS_1848 or MEint2729_CDS_2566 or MEint2729_CDS_1422 or MEint2729_CDS_1830 or MEint2729_CDS_2385 or MEint2729_CDS_3154.
- 24 UDP-glucose + Anteisoheptadecanoyllipoteichoic acid (n=24), linked, unsubstituted <=> 24 UDP + Anteisoheptadecanoyllipoteichoic acid (n=24), linked, glucose substituted in the cytosol. anteisoheptadecanoyl-lipoteichoic acid synthesis (n=24), linked, glucose substituted (EC 2.4.1.52), encoded by MEint2729_CDS_2446.
- 24 UDP-N-acetylglucosamine + Anteisoheptadecanoyllipoteichoic acid (n=24), linked, unsubstituted <=> 24 UDP + Anteisoheptadecanoyllipoteichoic acid (n=24), linked, N-acetyl-D-glucosamine in the cytosol. anteisoheptadecanoyl-lipoteichoic acid synthesis (n=24), linked, N-acetylglucosamine substituted (EC 2.7.8.-), encoded by MEint2729_CDS_1752.
- NADH + H+ + trans-Octodec-2-enoyl-ACP => NAD + Octodecanoyl-ACP in the cytosol. trans-Octodec-2-enoyl-ACP:NAD+ oxidoreductase (A-specific) (EC 1.3.1.0), encoded by MEint2729_CDS_2878.
- NADH + H+ + 13-methyl-trans-tetra-dec-2-enoyl-ACP => NAD + 13-methyl-tetra-decanoyl-ACP in the cytosol. 13-methyl-trans-tetra-dec-2-enoyl-ACP:NAD+ oxidoreductase (A-specific) (EC 1.3.1.0), encoded by MEint2729_CDS_2878.
- H+ + Malonyl-acyl-carrierprotein- + 13-methyl-tetra-decanoyl-ACP => CO2 + ACP + 15-methyl-3-oxo-hexa-decanoyl-ACP in the cytosol. 13-methyl-tetra-decanoyl-ACP:malonyl-[acyl-carrier-protein] C-acyltransferase (decarboxylating) (EC 2.3.1.0), encoded by MEint2729_CDS_3065 and MEint2729_CDS_3068.
- NADPH + H+ + 15-methyl-3-oxo-hexa-decanoyl-ACP <=> NADP + 15-methyl-3-hydroxy-hexa-decanoyl-ACP in the cytosol. 15-methyl-3-oxo-hexa-decanoyl-ACP:NADP+ oxidoreductase (EC 1.1.1.0), encoded by MEint2729_CDS_1341 or MEint2729_CDS_1147 or MEint2729_CDS_2412 or MEint2729_CDS_2974 or MEint2729_CDS_2399 or MEint2729_CDS_2325 or MEint2729_CDS_3213 or MEint2729_CDS_2013 or MEint2729_CDS_2993 or MEint2729_CDS_2849 or MEint2729_CDS_2945 or MEint2729_CDS_2564.
- NADH + H+ + 6-methyl-trans-oct-2-enoyl-ACP => NAD + 6-methyl-octanoyl-ACP in the cytosol. 6-methyl-trans-oct-2-enoyl-ACP:NAD+ oxidoreductase (A-specific) (EC 1.3.1.0), encoded by MEint2729_CDS_2878.
- H+ + Malonyl-acyl-carrierprotein- + 6-methyl-octanoyl-ACP => CO2 + ACP + 8-methyl-3-oxo-decanoyl-ACP in the cytosol. 6-methyl-octanoyl-ACP:malonyl-[acyl-carrier-protein] C-acyltransferase (decarboxylating) (EC 2.3.1.0), encoded by MEint2729_CDS_3065 and MEint2729_CDS_3068.
- NADPH + H+ + 8-methyl-3-oxo-decanoyl-ACP <=> NADP + 8-methyl-3-hydroxy-decanoyl-ACP in the cytosol. 8-methyl-3-oxo-decanoyl-ACP:NADP+ oxidoreductase (EC 1.1.1.0), encoded by MEint2729_CDS_1341 or MEint2729_CDS_1147 or MEint2729_CDS_2412 or MEint2729_CDS_2974 or MEint2729_CDS_2399 or MEint2729_CDS_2325 or MEint2729_CDS_3213 or MEint2729_CDS_2013 or MEint2729_CDS_2993 or MEint2729_CDS_2849 or MEint2729_CDS_2945 or MEint2729_CDS_2564.
- 24 UDP-glucose + Anteisopentadecanoyllipoteichoic acid (n=24), linked, unsubstituted <=> 24 UDP + Anteisopentadecanoyllipoteichoic acid (n=24), linked, glucose substituted in the cytosol. anteisopentadecanoyl-lipoteichoic acid synthesis (n=24), linked, glucose substituted (EC 2.4.1.52), encoded by MEint2729_CDS_2446.
- FADH2 + Ubiquinone-8 => FAD + Ubiquinol-8 in the cytosol. succinate dehyrdogenase, encoded by MEint2729_CDS_2177 and MEint2729_CDS_2178.
- O2 + Taurine + FMNH2 => H2O + FMN + Sulfite + Aminoacetaldehyde in the cytosol. FMN-dependent monooxygenase (taurine) (EC 1.14.14.5), encoded by MEint2729_CDS_2866 or MEint2729_CDS_2466 or MEint2729_CDS_2752.
- H2O + NAD + Aminoacetaldehyde => NADH + Glycine + 2 H+ in the cytosol. aldehyde dehydrogenase (aminoacetaldehyde, NAD), encoded by MEint2729_CDS_2581 or MEint2729_CDS_3247.
- NADH + H+ + 10-methyl-trans-dodec-2-enoyl-ACP => NAD + 10-methyl-dodecanoyl-ACP in the cytosol. 10-methyl-trans-dodec-2-enoyl-ACP:NAD+ oxidoreductase (A-specific) (EC 1.3.1.0), encoded by MEint2729_CDS_2878.
- H+ + Malonyl-acyl-carrierprotein- + 10-methyl-dodecanoyl-ACP => CO2 + ACP + 12-methyl-3-oxo-tetra-decanoyl-ACP in the cytosol. 10-methyl-dodecanoyl-ACP:malonyl-[acyl-carrier-protein] C-acyltransferase (decarboxylating) (EC 2.3.1.0), encoded by MEint2729_CDS_3065 and MEint2729_CDS_3068.
- NADPH + H+ + 12-methyl-3-oxo-tetra-decanoyl-ACP <=> NADP + 12-methyl-3-hydroxy-tetra-decanoyl-ACP in the cytosol. 12-methyl-3-oxo-tetra-decanoyl-ACP:NADP+ oxidoreductase (EC 1.1.1.0), encoded by MEint2729_CDS_1341 or MEint2729_CDS_1147 or MEint2729_CDS_2412 or MEint2729_CDS_2974 or MEint2729_CDS_2399 or MEint2729_CDS_2325 or MEint2729_CDS_3213 or MEint2729_CDS_2013 or MEint2729_CDS_2993 or MEint2729_CDS_2849 or MEint2729_CDS_2945 or MEint2729_CDS_2564.
- H2O + Glycerophosphoglycerol => Glycerol-3-phosphate + Glycerol in the cytosol. Glycerophosphodiester phosphodiesterase (Glycerophosphoglycerol) (EC 3.1.4.46), encoded by MEint2729_CDS_1985 or MEint2729_CDS_2024.
- Glycerol-3-phosphate + Palmitoyl-ACP => ACP + 1-hexadecanoyl-sn-glycerol 3-phosphate in the cytosol. glycerol-3-phosphate acyltransferase (C16:0) (EC 2.3.1.15), encoded by (MEint2729_CDS_3103 or MEint2729_CDS_2910) and MEint2729_CDS_2262.
- Palmitoyl-CoA + 1-hexadecanoyl-sn-glycerol 3-phosphate => CoA + 1,2-dihexadecanoyl-sn-glycerol 3-phosphate in the cytosol. palmitoyl-1-acylglycerol-3-phosphate O-acyltransferase (EC 2.3.1.51), encoded by MEint2729_CDS_3300 or MEint2729_CDS_2881.
- CTP + 1,2-dihexadecanoyl-sn-glycerol 3-phosphate <=> PPi + CDP-1,2-dihexadecanoylglycerol in the cytosol. CDP-diacylglycerol synthetase (n-C16:0) (EC 2.7.7.41), encoded by MEint2729_CDS_2061.
- Glycerol-3-phosphate + CDP-1,2-dihexadecanoylglycerol <=> CMP + Phosphatidylglycerophosphate dihexadecanoyl in the cytosol. Phosphatidylglycerol synthase (n-C16:0) (EC 2.7.8.5), encoded by MEint2729_CDS_2885 or MEint2729_CDS_2664 or MEint2729_CDS_2012.
- Palmitoyl-ACP + 1-hexadecanoyl-sn-glycerol 3-phosphate => ACP + 1,2-dihexadecanoyl-sn-glycerol 3-phosphate in the cytosol. 1-hexadecanoyl-sn-glycerol 3-phosphate O-acyltransferase (n-C16:0) (EC 2.3.1.51), encoded by MEint2729_CDS_3300 or MEint2729_CDS_2881.
- Glycerol-3-phosphate + Octadecanoyl-ACP => ACP + 1-octadecanoyl-sn-glycerol 3-phosphate in the cytosol. glycerol-3-phosphate acyltransferase (C18:0) (EC 2.3.1.15), encoded by (MEint2729_CDS_3103 or MEint2729_CDS_2910) and MEint2729_CDS_2262.
- Octadecanoyl-ACP + 1-octadecanoyl-sn-glycerol 3-phosphate => ACP + 1,2-dioctadecanoyl-sn-glycerol 3-phosphate in the cytosol. 1-octadecanoyl-sn-glycerol 3-phosphate O-acyltransferase (n-C18:0) (EC 2.3.1.51), encoded by MEint2729_CDS_3300 or MEint2729_CDS_2881.
- Glycerol-3-phosphate + CDP-1,2-dioctadec-11-enoylglycerol <=> CMP + Phosphatidylglycerophosphate dioctadec-11-enoyl in the cytosol. Phosphatidylglycerol synthase (n-C18:1) (EC 2.7.8.5), encoded by MEint2729_CDS_2885 or MEint2729_CDS_2664 or MEint2729_CDS_2012.